AGORA2 Acinetobacter baumannii NIPH 528, a genome-scale metabolic model of Acinetobacter baumannii NIPH 528: subsystems with one or two reactions

Polycyclic aromatic hydrocarbon degradation
- 1-Hydroxy-2-naphthoate + 2 proton + Nicotinamide adenine dinucleotide - reduced + O2 → 1,2-Naphthalenediol + Carbon dioxide + Water + Nicotinamide adenine dinucleotide in the cytosol. Salicylate hydroxylase (EC 1.14.13.1), encoded by F916_RS21430.
- proton + Nicotinamide adenine dinucleotide - reduced + O2 + Salicylic acid, o-Hydroxybenzoic acid → Catechol + Carbon dioxide + Water + Nicotinamide adenine dinucleotide in the cytosol. salicylate,NADH:oxygen oxidoreductase (1-hydroxylating, decarboxylating) (EC 1.14.13.1), encoded by F916_RS21430.

Carbon fixation pathways in prokaryotes
- 3-hydroxypropanoyl-CoA(4-) ⇌ Water + acryloyl-CoA(4-) in the cytosol. 3-Hydroxypropionyl-CoA hydro-lyase, encoded by F916_RS04770 or F916_RS08715 or F916_RS11260 or F916_RS05790 or F916_RS07095 or F916_RS17790.

Aminobenzoate degradation
- 4-nitrophenyl phosphate(2-) + Water → proton + hydrogenphosphate + 4-Hydroxynitrobenzene, p-Nitrophenol in the cytosol. 4-Nitrophenyl phosphate phosphohydrolase (EC 3.1.3.1, 3.1.3.2, 3.1.3.41), encoded by F916_RS06580.

Phosphonate and phosphinate metabolism
- (2-Aminoethyl)phosphonate + Pyruvate → L-alanine + Phosphonoacetaldehyde in the cytosol. 2 aminoethylphosphonate pyruvate transaminase (EC 2.6.1.37), encoded by F916_RS11230.

Nucleotide sugar metabolism
- dTTP + D-Glucose 1-phosphate + proton → dTDP-glucose(2-) + Diphosphate in the cytosol. Glucose-1-Phosphate Thymidylyltransferase (EC 2.7.7.24), no gene assigned.
- dTDP-glucose(2-) → dTDP-4-dehydro-6-deoxy-alpha-D-glucose(2-) + Water in the cytosol. DTDPglucose 4, 6-Dehydratase (EC 4.2.1.46), no gene assigned.

Galactose metabolism
- D-Glucose 1-phosphate + proton + UTP ⇌ Diphosphate + UDPglucose in the cytosol. UTP-Glucose-1-Phosphate Uridylyltransferase (EC 2.7.7.9), encoded by F916_RS04590.
- UDPglucose ⇌ UDP-D-galactose(2-) in the cytosol. UDPglucose 4-Epimerase (EC 5.1.3.2), encoded by F916_RS14795 or F916_RS04575 or F916_RS04530 or F916_RS04605.

tRNA Charging
- L-Glutamyl-tRNA(Glu) + proton + Nicotinamide adenine dinucleotide phosphate - reduced → L-Glutamate 1-semialdehyde + Nicotinamide adenine dinucleotide phosphate + tRNA (Glu) in the cytosol. glutamyl-tRNA reductase (EC 1.2.1.70), encoded by F916_RS08200.
- ATP + L-glutamate + tRNA (Glu) → AMP + L-Glutamyl-tRNA(Glu) + Diphosphate in the cytosol. Glutamyl-tRNA synthetase (EC 6.1.1.17), encoded by F916_RS20690.

Miscellaneous
- Carbon dioxide + Water ⇌ proton + Bicarbonate in the cytosol. Carboxylic Acid Dissociation (EC 4.2.1.1), encoded by F916_RS20785 or F916_RS08925.

Biosynthesis of siderophore group nonribosomal peptides
- Water + Isochorismate → 2,3-Dihydro-2,3-dihydroxybenzoate + Pyruvate in the cytosol. isochorismatase (EC 3.3.2.1), encoded by F916_RS21200.

Transport, extracellular
- proton + Indolepyruvate ⇌ Carbon dioxide + indol-3-ylacetaldehyde in the cytosol. Indole-3-pyruvate decarboxylase (EC 4.1.1.43, 4.1.1.74), encoded by F916_RS16985.

Aminophosphonate metabolism
- Water + Phosphonoacetaldehyde → Acetaldehyde + hydrogenphosphate in the cytosol. phosphonoacetaldehyde hydrolase (EC 3.11.1.1), encoded by F916_RS11235.

Oxidative phosphorylation
- Water + Diphosphate → proton + 2 hydrogenphosphate in the cytosol. Inorganic Diphosphatase (EC 3.6.1.1), encoded by F916_RS05245.

Starch and sucrose metabolism
- D-Glucose 6-phosphate + UDPglucose → proton + alpha,alpha-Trehalose 6-phosphate + UDP in the cytosol. alpha,alpha-trehalose-phosphate synthase (UDP-forming) (EC 2.4.1.15), encoded by F916_RS08035.
- Water + alpha,alpha-Trehalose 6-phosphate → hydrogenphosphate + Trehalose in the cytosol. trehalose-phosphatase (EC 3.1.3.12), encoded by F916_RS08040.